Aflatoxin biosynthesis in Lactobacillus plantarum ZJ316
Subsystem of Path2Models BMID000000142548, a genome-scale metabolic model of Lactobacillus plantarum ZJ316. It holds 1 reaction and 9 genes.
The model assigns no subsystems; reactions are grouped by the KEGG pathway of their KEGG reaction, so a group may be only a fragment of its pathway. Arrows are two-way because the pipeline did not curate directions.

- H(+) + malonyl-CoA(5-) + ADP + phosphate <=> acetyl-CoA(4-) + ATP + bicarbonate in the intracellular. Acetyl-CoA:carbon-dioxide ligase (ADP-forming) (EC 6.4.1.2), encoded by zj316_0551 or zj316_0727 or zj316_0728 or zj316_0729 or zj316_0730 or zj316_1674 or zj316_1676 or zj316_1677 or zj316_1678. KEGG R00742.